Path2Models BMID000000142768: Pentose and glucuronate interconversions
Organism: Chlamydia trachomatis L1/1322/p2
1 reaction and 2 genes.
The model assigns no subsystems; reactions are grouped by the KEGG pathway of their KEGG reaction, so a group may be only a fragment of its pathway. Arrows are two-way because the pipeline did not curate directions.

1. D-Ribulose-5-phosphate 3-epimerase, EC 5.1.3.1
   D-xylulose 5-phosphate(2-) <-> D-ribulose 5-phosphate(2-)  (intracellular)
   Genes: L11322_00123 or MetaCyc_GJU4_125_MONOMER

Genes: L11322_00123, MetaCyc_GJU4_125_MONOMER